Exchange and demand reactions in an organism or community that the file does not name
Subsystem of SRR9219813.asm1 (Gibbons-Lab/2021_microbiome_course_data), a genome-scale metabolic model of an organism or community that the file does not name. It holds 248 reactions.

Boundary reactions, cytosol, leaves the system: 4-Hydroxy-benzyl alcohol; 4-hydroxy-5-methyl-3(2H)-furanone; Lipoate (protein bound); Molybdate.

Boundary reactions, extracellular space, both ways: (S)-Propane-1,2-diol; 1,4-alpha-D-glucan; 2',3'-Cyclic AMP; 2',3'-Cyclic CMP; 2',3'-Cyclic GMP; 2',3'-Cyclic UMP; 2 hydroxy 3 methyl butanoate; 2 hydroxy 3 methyl pentanoate; 2 Hydroxymethyl phenol; 2 methylpropanoic acid; 2-Phosphoglycolate; 3 AMP; 3 CMP; 3 methylbutanoic acid; 3 UMP; 4-Aminobutanoate; Trans 4 Hydroxy L proline; 5-Aminopentanoate; 5-Dehydro-D-gluconate; 5'-deoxyribose; 5-Methylthio-D-ribose; 4-aminobenzoate-glutamate; L Arabinitol; L Arabinitol; Acetate; Acetaldehyde; N-Acetyl-D-glucosamine; N-Acetyl-D-mannosamine; N-Acetylmuramate; N-Acetylneuraminate; R Acetoin; Adenine; Adenosine; Agmatine; Beta-Alanine; Ala L asp L; Ala L glu L; Ala-L-Thr-L; D-Alanine; L-Alanine; Ala-Gln; Ala-His; Ala-Leu; L-alanylglycine; D-Allose; N-Acetyl-D-glucosamine(anhydrous)N-Acetylmuramic acid; L-Arabinose; Arbutin; L-Arginine; L-Ascorbate; L-Asparagine; D-Aspartate; L-Aspartate; Biotin; Calcium; Cellulose (n=4 repeating units); Cellobiose; Cys Gly; Methanethiol; Choline; N,N'-diacetylchitobiose; Citrate; Chloride; Carboxymycobactin T (R=8 carbon, final carbon is carboxyl group); CO2; Co2+; Copper; L-Cysteine; Cytidine; 2,3-dihydroxybenzoate; Diacetylchitobiose; Deoxyadenosine; DAMP; DCMP; Deoxycytidine; Dextrin; Deoxyguanosine; Dihydroxyacetone; Deoxyinosine; Deoxyribose; DTMP; DUMP; Deoxyuridine; Enterochelin; Fe2+; Iron (Fe3+); Fe(III)dicitrate; Ferrypyoverdine P putida KT2440 specific; Fe-enterobactin; Folate; Formate; N-Formimidoyl-L-glutamate; D-Fructose; L-Fucose; Fumarate; Sn-Glycero-3-phosphocholine; Sn-Glycero-3-phosphoethanolamine; Glycerophosphoglycerol; Sn-Glycero-3-phospho-1-inositol; Glycerophosphoserine; Beta D-Galactose; D-Galactose; Galactitol; D-Galacturonate; D-Glucosamine; D-Glucose; Alpha D-glucose; D Gluconate; D-Glucuronate; L-Glutamine; L-Glutamate; Beta-1,3/1,4-glucan (Barley, n=4, Glc beta1->3,4 Glc); Beta-1,3/1,4-glucan (Barley, n=6, Glc beta1->3,4 Glc); Gly asn L; Gly asp L; Gly-Cys; Glycine; Gly-Gln; Gly glu L; Gly-Leu; Gly-Met; Gly-Phe; Gly pro L C7H12N2O3; Gly-Tyr; D-Glyceraldehyde; Glycine betaine; Glycerol 3-phosphate; Glycerol; Glycine-glycine-glutamine tripeptide; Guanosine; Oxidized glutathione; Reduced glutathione; Guanine; Hydrogen peroxide; H2O; Hydrogen sulfide; H+; Hexadecanoate (n-C16:0); L-Histidine; Hydroquinone; Hexanoate (n-C6:0); Hypoxanthine; Isobutanol; L-Isoleucine; IMP; Myo-Inositol; Inosine; Iron bound extracellular staphyloferrin A; Iron bound extracellular staphyloferrin B; Potassium.

Boundary reactions, extracellular space, both ways: L-Lactate; Lactose; L-Leucine; Lipoate; Laminaribiose; L-Lysine; Lysine-glutamine-glycine tripeptide; Alpha Methyl D glucoside; L-Malate; Maltose; Maltoheptaose; Maltohexaose; Maltotriose; D-Mannose; 2(alpha-D-Mannosyl)-D-glycerate; Beta Methylglucoside; Methanol; Met L ala L C8H16N2O3S; D-Methionine; L-Methionine; L methionine R oxide; L Methionine S oxide; L-methionine-R-sulfoxide; L-Methionine Sulfoxide; Magnesium; Manganese; D-Mannitol 1-phosphate; D-Mannitol; Molybdate; Ammonium; NMN; Nitrite; Nitrate; O2; Octadecanoate (n-C18:0); Octadecenoate (n-C18:1); L Ornithine; Ornithine; Oxalate; Phenylacetaldehyde; Phenylethyl alcohol; Phenethylamine; L-Phenylalanine; Phosphate; Propanoyl phosphate; Diphosphate; L-Proline; Proline-histidine-glutamine tripeptide; Putrescine; Pyoverdine P putida specific; Raffinose; D-Ribose; Riboflavin C17H20N4O6; L-Rhamnose; Sulfur; Salicylate; Salmochelin-S4; Salmochelin-S4-Fe-III; Salicin; D-Sorbitol; D-Serine; L-Serine; Serine-glutamine-glycine tripeptide; Sulfate; Spermidine; Staphyloferrin A; Staphyloferrin B; Succinate; Sucrose; Taurine; Tagatose; Thiamin; L-Threonine; Thymidine; Trehalose; L-Tryptophan; Thiosulfate; Tetradecanoate (n-C14:0); Trithionate; L-Tyrosine; UDP-N-acetyl-D-glucosamine; Undecaprenyl diphosphate; Undecaprenyl phosphate; Uracil; Urate; Urea; Uridine; L-Valine; Xanthine; Xylotriose; D-Xylose; Xylan (4 backbone units, 1 glcur side chain); Xylobiose; Zinc.